Pathway: Biosynthesis of secondary metabolites - Mycoplasmoides genitalium G37
KEGG pathway mge01110
Organism: Mycoplasmoides genitalium G37 (Prokaryotes > Bacteria > Mycoplasmatota > Mycoplasmoides)
Genes are placed on KEGG's reference pathway by orthology. The organism may not use every step.
Class: Pathway map

[Reactions]
- L-Glutamate <=> L-Glutamyl-tRNA(Glu). tRNA(Glu) + L-Glutamate + ATP <=> L-Glutamyl-tRNA(Glu) + Diphosphate + AMP (R05578, EC 6.1.1.17, 6.1.1.24). Catalysed by glutamyl-tRNA synthetase: gltX (MG_462).
- Glycine <=> L-Serine. 5,10-Methylenetetrahydrofolate + Glycine + H2O <=> Tetrahydrofolate + L-Serine (R00945, EC 2.1.2.1). Catalysed by glycine hydroxymethyltransferase: glyA (MG_394).
- Glycine <=> Ammonia. Glycine + Tetrahydrofolate + NAD+ <=> 5,10-Methylenetetrahydrofolate + Ammonia + CO2 + NADH + H+ (R01221, EC 1.4.1.27). Catalysed by dihydrolipoyl dehydrogenase: lpdA (MG_271).
- Riboflavin <=> FMN. ATP + Riboflavin <=> ADP + FMN (R00549, EC 2.7.1.26). Catalysed by riboflavin kinase / FMN adenylyltransferase: ribF (MG_145).
- FMN <=> FAD. ATP + FMN <=> Diphosphate + FAD (R00161, EC 2.7.7.2). Catalysed by riboflavin kinase / FMN adenylyltransferase: ribF.
- D-Mannose 6-phosphate <=> D-Mannose 1-phosphate (R01818, EC 5.4.2.8). Catalysed by phosphomannomutase: MG_053.
- Anthraniloyl-CoA <=> 2-Methylquinolin-4-ol. Anthraniloyl-CoA + 2 Malonyl-CoA <=> 2-Methylquinolin-4-ol + 3 CO2 + 3 CoA (R12049, EC 2.3.1.-). Catalysed by acyl carrier protein: MG_287.
- L-Methionine <=> S-Adenosyl-L-methionine. Orthophosphate + Diphosphate + S-Adenosyl-L-methionine <=> ATP + L-Methionine + H2O (R00177, EC 2.5.1.6). Catalysed by S-adenosylmethionine synthetase: metK (MG_047).
- Pyruvate <=> Phosphoenolpyruvate. ATP + Pyruvate <=> ADP + Phosphoenolpyruvate (R00200, EC 2.7.1.40). Catalysed by pyruvate kinase: pyk (MG_216).
- Pyruvate <=> Acetyl-CoA. Pyruvate + CoA + NAD+ <=> Acetyl-CoA + CO2 + NADH + H+ (R00209, EC 1.2.1.104). Catalysed by pyruvate dehydrogenase E1 component subunit alpha: pdhA (MG_274); pyruvate dehydrogenase E1 component subunit beta: pdhB (MG_273); dihydrolipoyl dehydrogenase: lpdA; pyruvate dehydrogenase E2 component (dihydrolipoyllysine-residue acetyltransferase): pdhC (MG_272).
- 2-Oxoglutarate <=> Succinyl-CoA. 2-Oxoglutarate + CoA + NAD+ <=> Succinyl-CoA + CO2 + NADH + H+ (R08549, EC 1.2.1.105). Catalysed by dihydrolipoyl dehydrogenase: lpdA.
- 3-Phospho-D-glycerate <=> 3-Phospho-D-glyceroyl phosphate. ATP + 3-Phospho-D-glycerate <=> ADP + 3-Phospho-D-glyceroyl phosphate (R01512, EC 2.7.2.3). Catalysed by phosphoglycerate kinase: pgk (MG_300).
- 2-Phospho-D-glycerate <=> Phosphoenolpyruvate. 2-Phospho-D-glycerate <=> Phosphoenolpyruvate + H2O (R00658, EC 4.2.1.11). Catalysed by enolase 1/2/3: eno (MG_407).
- 2-Phospho-D-glycerate <=> 3-Phospho-D-glycerate (R01518, EC 5.4.2.12). Catalysed by 2,3-bisphosphoglycerate-independent phosphoglycerate mutase: gpmI (MG_430).
- ATP + Glycerol <=> ADP + sn-Glycerol 3-phosphate (R00847, EC 2.7.1.30). Catalysed by glycerol kinase: glpK (MG_038).
- Phosphatidate <=> CDP-diacylglycerol. CTP + Phosphatidate <=> Diphosphate + CDP-diacylglycerol (R01799, EC 2.7.7.41). Catalysed by phosphatidate cytidylyltransferase: cdsA (MG_437).
- Phosphatidate <=> 1-Acyl-sn-glycerol 3-phosphate. Phosphatidate + CoA <=> 1-Acyl-sn-glycerol 3-phosphate + Acyl-CoA (R02241, EC 2.3.1.51). Catalysed by 1-acyl-sn-glycerol-3-phosphate acyltransferase: MG_212.
- sn-Glycerol 3-phosphate <=> Glycerone phosphate. sn-Glycerol 3-phosphate + FAD <=> Glycerone phosphate + FADH2 (R00848, EC 1.1.5.3). Catalysed by glycerol-3-phosphate dehydrogenase: MG_039.
- sn-Glycerol 3-phosphate <=> 1-Acyl-sn-glycerol 3-phosphate. Acyl phosphate + sn-Glycerol 3-phosphate <=> 1-Acyl-sn-glycerol 3-phosphate + Orthophosphate (R12241, EC 2.3.1.275). Catalysed by acyl phosphate:glycerol-3-phosphate acyltransferase: MG_247.
- D-Ribulose 5-phosphate <=> D-Xylulose 5-phosphate (R01529, EC 5.1.3.1). Catalysed by ribulose-phosphate 3-epimerase: rpe (MG_112).
- D-Fructose 6-phosphate <=> D-Fructose 1,6-bisphosphate. ATP + D-Fructose 6-phosphate <=> ADP + D-Fructose 1,6-bisphosphate (R00756, EC 2.7.1.11). Catalysed by 6-phosphofructokinase 1: pfk (MG_215).
- D-Fructose 1,6-bisphosphate <=> Glycerone phosphate + D-Glyceraldehyde 3-phosphate (R01068, EC 4.1.2.13). Catalysed by fructose-bisphosphate aldolase, class II: fba (MG_023).
- D-Glyceraldehyde 3-phosphate <=> Glycerone phosphate (R01015, EC 5.3.1.1). Catalysed by triosephosphate isomerase (TIM): tpiA (MG_431).
- D-Glyceraldehyde 3-phosphate <=> 3-Phospho-D-glyceroyl phosphate. D-Glyceraldehyde 3-phosphate + Orthophosphate + NAD+ <=> 3-Phospho-D-glyceroyl phosphate + NADH + H+ (R01061, EC 1.2.1.12). Catalysed by glyceraldehyde 3-phosphate dehydrogenase (phosphorylating): gap (MG_301).
- D-Glyceraldehyde 3-phosphate + D-Fructose 6-phosphate <=> D-Erythrose 4-phosphate + D-Xylulose 5-phosphate. D-Fructose 6-phosphate + D-Glyceraldehyde 3-phosphate <=> D-Erythrose 4-phosphate + D-Xylulose 5-phosphate (R01067, EC 2.2.1.1). Catalysed by transketolase: tkt (MG_066).
- D-Glyceraldehyde 3-phosphate + Sedoheptulose 7-phosphate <=> D-Xylulose 5-phosphate + D-Ribose 5-phosphate. Sedoheptulose 7-phosphate + D-Glyceraldehyde 3-phosphate <=> D-Ribose 5-phosphate + D-Xylulose 5-phosphate (R01641, EC 2.2.1.1). Catalysed by transketolase: tkt.
- D-Ribose 5-phosphate <=> 5-Phospho-alpha-D-ribose 1-diphosphate. ATP + D-Ribose 5-phosphate <=> AMP + 5-Phospho-alpha-D-ribose 1-diphosphate (R01049, EC 2.7.6.1). Catalysed by ribose-phosphate pyrophosphokinase: prs (MG_058).
- D-Ribose 5-phosphate <=> D-Ribulose 5-phosphate (R01056, EC 5.3.1.6). Catalysed by ribose 5-phosphate isomerase B: rpiB (MG_396).
- 2-Oxoadipate <=> Glutaryl-CoA. 2-Oxoadipate + CoA + NAD+ <=> Glutaryl-CoA + CO2 + NADH + H+ (R01933, EC 1.2.1.-). Catalysed by dihydrolipoyl dehydrogenase: lpdA.
- alpha-D-Glucose 6-phosphate <=> beta-D-Glucose 6-phosphate (R02739, EC 5.3.1.9). Catalysed by glucose-6-phosphate isomerase: pgi (MG_111).
- alpha-D-Glucose 6-phosphate <=> beta-D-Fructose 6-phosphate (R02740, EC 5.3.1.9). Catalysed by glucose-6-phosphate isomerase: pgi.
- alpha-D-Glucose 6-phosphate <=> D-Fructose 6-phosphate (R13199, EC 5.3.1.9). Catalysed by glucose-6-phosphate isomerase: pgi.
- D-Glucose 6-phosphate <=> D-Fructose 6-phosphate (R00771, EC 5.3.1.9). Catalysed by glucose-6-phosphate isomerase: pgi.
- Aminofructose 6-phosphate <=> Iminoerythrose 4-phosphate. Aminofructose 6-phosphate + D-Ribose 5-phosphate <=> Iminoerythrose 4-phosphate + Sedoheptulose 7-phosphate (R06590, EC 2.2.1.1). Catalysed by transketolase: tkt.
- AMP <=> ADP. ATP + AMP <=> 2 ADP (R00127, EC 2.7.4.3). Catalysed by adenylate kinase: adk (MG_171).
- Xanthosine 5'-phosphate <=> Xanthine. Xanthosine 5'-phosphate + Diphosphate <=> Xanthine + 5-Phospho-alpha-D-ribose 1-diphosphate (R02142, EC 2.4.2.8). Catalysed by hypoxanthine phosphoribosyltransferase: hpt (MG_458).
- Xanthosine <=> Xanthine. Xanthosine + Orthophosphate <=> Xanthine + alpha-D-Ribose 1-phosphate (R02297, EC 2.4.2.1). Catalysed by purine-nucleoside phosphorylase: deoD (MG_049).
- (S)-Lactate <=> Pyruvate. (S)-Lactate + NAD+ <=> Pyruvate + NADH + H+ (R00703, EC 1.1.1.27). Catalysed by L-lactate dehydrogenase: ldh (MG_460).
- Apo-[acyl-carrier protein] <=> Acyl-carrier protein. CoA + Apo-[acyl-carrier protein] <=> Adenosine 3',5'-bisphosphate + Acyl-carrier protein (R01625, EC 2.7.8.7). Catalysed by holo-[acyl-carrier protein] synthase: acpS (MG_482).
- UDP-glucose <=> D-Glucose 1-phosphate. UTP + D-Glucose 1-phosphate <=> Diphosphate + UDP-glucose (R00289, EC 2.7.7.9). Catalysed by UTP--glucose-1-phosphate uridylyltransferase: galU (MG_453).
- Enzyme N6-(dihydrolipoyl)lysine + NAD+ <=> Enzyme N6-(lipoyl)lysine + NADH + H+ (R07618, EC 1.8.1.4). Catalysed by dihydrolipoyl dehydrogenase: lpdA.

[Other genes on the map]
- plsX (MG_368): fatty acid/phospholipid synthesis protein PlsX [K03621; EC 2.3.1.274]
